ethanol degradation II in an organism or community that the file does not name
Subsystem of filtered-Reactions.tbl (DriesClose/Validation-PaRMMoSaHN), a genome-scale metabolic model of an organism or community that the file does not name. It holds 17 reactions and 5 genes.

1. Ethanol:NAD+ oxidoreductase, EC 1.1.1.1
   NAD + Ethanol <=> H+ + NADH + Acetaldehyde  (cytosol)
   Genes: KDHFCO_12640

2. Glycerol:NAD+ oxidoreductase, EC 1.1.1.1
   NAD + Glycerol <=> H+ + NADH + D-Glyceraldehyde  (cytosol)
   Genes: KDHFCO_01455 or KDHFCO_01865 or KDHFCO_06540 or KDHFCO_10675 or KDHFCO_12640

3. Retinol:NAD+ oxidoreductase, EC 1.1.1.1
   NAD + Retinol <=> H+ + NADH + Retinal  (cytosol)
   Genes: KDHFCO_12640

4. Propane-1,3-diol:NAD+ 1-oxidoreductase, EC 1.1.1.1
   H+ + NADH + Propanal <=> NAD + Optal  (cytosol)
   Genes: KDHFCO_12640

5. Phenylethylalcohol:NAD+ oxidoreductase, EC 1.1.1.1
   NAD + 2-phenylethanol <=> H+ + NADH + alpha-Tolualdehyde  (cytosol)
   Genes: KDHFCO_12640

6. 4-Hydroxyphenylethanol:NAD+ oxidoreductase, EC 1.1.1.1
   NAD + Tyrosol <=> H+ + NADH + 4-Hydroxyphenylacetaldehyde  (cytosol)
   Genes: KDHFCO_12640

7. rxn03282, EC 1.1.1.1
   NAD + 5beta-Cholestane-3alpha,7alpha,26-triol <=> H+ + NADH + 3alpha,7alpha-Dihydroxy-5beta-cholestan-26-al  (cytosol)
   Genes: KDHFCO_12640

8. 3,4-Dihydroxyphenylethyleneglycol:NAD+ oxidoreductase, EC 1.1.1.1
   NAD + 3,4-Dihydroxyphenylethyleneglycol <=> H+ + NADH + 3,4-Dihydroxymandelaldehyde  (cytosol)
   Genes: KDHFCO_12640

9. 3-Methylbutanol:NAD(P) oxidoreductase, EC 1.1.1.1
   NAD + Isoamyl alcohol <=> H+ + NADH + 3-Methylbutanal  (cytosol)
   Genes: KDHFCO_12640

10. 1-hydroxymethylnaphthalene:NAD+ oxidoreductase, EC 1.1.1.1
   NAD + 1-Naphthalenemethanol <=> H+ + NADH + 1-Naphthaldehyde  (cytosol)
   Genes: KDHFCO_12640

11. (2-naphthyl)methanol:NAD+ oxidoreductase, EC 1.1.1.1
   NAD + (2-Naphthyl)methanol <=> H+ + NADH + 2-Naphthaldehyde  (cytosol)
   Genes: KDHFCO_12640

12. Trichloroethanol:NAD+ oxidoreductase, EC 1.1.1.1
   H+ + NADH + Chloral hydrate => H2O + NAD + Trichloroethanol  (cytosol)
   Genes: KDHFCO_12640

13. alcophosphamide:NAD+ oxidoreductase, EC 1.1.1.1
   H+ + NADH + Aldophosphamide <=> NAD + Alcophosphamide  (cytosol)
   Genes: KDHFCO_12640

14. 2-phenyl-1,3-propanediol monocarbamate:NAD+ oxidoreductase, EC 1.1.1.1
   NAD + 2-Phenyl-1,3-propanediol monocarbamate <=> H+ + NADH + 3-Carbamoyl-2-phenylpropionaldehyde  (cytosol)
   Genes: KDHFCO_12640

15. 4-hydroxy-5-phenyltetrahydro-1,3-oxazin-2-one:NAD+ oxidoreductase, EC 1.1.1.1
   NAD + 4-Hydroxy-5-phenyltetrahydro-1,3-oxazin-2-one <=> H+ + NADH + 5-Phenyl-1,3-oxazinane-2,4-dione  (cytosol)
   Genes: KDHFCO_12640

16. trans-3-Chloro-2-propene-1-ol:NAD+ oxidoreductase, EC 1.1.1.1
   NAD + trans-3-Chloro-2-propene-1-ol <=> H+ + NADH + 3-Chloroallyl aldehyde  (cytosol)
   Genes: KDHFCO_12640

17. cis-3-Chloro-2-propene-1-ol:NAD+ oxidoreductase, EC 1.1.1.1
   NAD + cis-3-Chloro-2-propene-1-ol <=> H+ + NADH + cis-3-Chloroallyl aldehyde  (cytosol)
   Genes: KDHFCO_12640

Genes: KDHFCO_12640, KDHFCO_01455, KDHFCO_01865, KDHFCO_06540, KDHFCO_10675